Methionine Metabolism in an organism or community that the file does not name
Subsystem of SRR9275336.asm1 (Gibbons-Lab/2021_microbiome_course_data), a genome-scale metabolic model of an organism or community that the file does not name. It holds 28 reactions and 20 genes.
The model file names no subsystems; reactions are grouped by the subsystem or pathway that their identifiers have in BiGG, VMH, KEGG or MetaCyc, so a group may be only a fragment of its pathway.

- 1,2-Dihydroxy-5-(methylthio)pent-1-en-3-one + O2 -> 4-Methylthio-2-oxobutanoate + Formate + H+ in the cytosol. Acireductone dioxygenase (EC 1.13.11.54), no gene assigned.
- 4-Methylthio-2-oxobutanoate + L-Glutamate <-> 2-Oxoglutarate + H+ + L-Methionine in the cytosol. Methionine transaminase (EC 2.6.1.5, 2.6.1.57), encoded by k141_94_21.
- ATP + H2O + L-Methionine -> S-Adenosyl-L-methionine + Phosphate + Diphosphate in the cytosol. Methionine adenosyltransferase (EC 2.5.1.6), encoded by k141_95_158.
- S-Adenosyl-L-methionine + Cytosine <-> 5-Methylcytosine + S-Adenosyl-L-homocysteine + H+ in the cytosol. Cytosine 5 methyltransferase (EC 2.1.1.37), encoded by k141_52_24.
- S-Adenosyl-L-homocysteine + H2O -> Adenine + S-Ribosyl-L-homocysteine in the cytosol. S-adenosylhomocysteine nucleosidase (EC 3.2.2.9), encoded by k141_66_23 or k141_77_63.
- S-Ribosyl-L-homocysteine -> 4,5-dihydroxy-2,3-pentanedione + L-Homocysteine in the cytosol. S-ribosylhomocysteine cleavage enzyme (EC 4.4.1.21), encoded by k141_66_19.
- S-Adenosyl-L-homocysteine + H2O <-> Adenosine + L-Homocysteine in the cytosol. Adenosylhomocysteinase (EC 3.3.1.1), encoded by k141_66_57.
- L-Homocysteine + L-Serine -> L-Cystathionine + H2O in the cytosol. Cystathionine beta synthase (EC 4.2.1.22), encoded by k141_66_15.
- L-Cystathionine + H2O -> 2-Oxobutanoate + L-Cysteine + Ammonium in the cytosol. Cystathionine g lyase (EC 4.4.1.1), encoded by k141_66_16 or k141_95_52.
- O Acetyl L homoserine + L-Cysteine <-> Acetate + L-Cystathionine + H+ in the cytosol. Metb1 (rev) (EC 2.5.1.48), encoded by k141_95_52.
- Acetate + H+ + L-Homocysteine + Sulfite + Oxidized thioredoxin -> O Acetyl L homoserine + Reduced thioredoxin + Thiosulfate in the cytosol. HCYSS2, encoded by k141_74_32.
- O Acetyl L homoserine + Methanethiol -> Acetate + H+ + L-Methionine in the cytosol. O acetylhomoserine  thiol  lyase (EC 2.5.1.49), encoded by k141_74_32.
- H2O + L-Methionine -> 2-Oxobutanoate + Methanethiol + Ammonium in the cytosol. Methionine g lyase (EC 4.4.1.11), encoded by k141_66_16 or k141_74_32 or k141_95_52.
- L-Homocysteine + 5 Methyltetrahydropteroyltri L glutamate C25H36N8O12 <-> Tetrahydropteroyltri L glutamate C24H34N8O12 + L-Methionine in the cytosol. MS_1, encoded by k141_66_138.
- O Acetyl L homoserine + Hydrogen sulfide -> Acetate + H+ + L-Homocysteine in the cytosol. O acetylhomoserine  thiol  lyase (EC 2.5.1.49), encoded by k141_74_32 or k141_95_52.
- S-Adenosyl-L-methionine + L-Homocysteine -> S-Adenosyl-L-homocysteine + H+ + L-Methionine in the cytosol. Homocysteine S-methyltransferase (EC 2.1.1.10), encoded by k141_52_175.
- L-Homocysteine + S-Methyl-L-methionine -> H+ + 2 L-Methionine in the cytosol. Homocysteine Methyltransferase (EC 2.1.1.10), no gene assigned.
- 5-Methyltetrahydrofolate + L-Homocysteine -> H+ + L-Methionine + 5,6,7,8-Tetrahydrofolate in the cytosol. Methionine synthase (EC 2.1.1.13), encoded by k141_82_46.
- L-Homocysteine + 5 Methyltetrahydropteroyltri L glutamate C25H36N8O12 -> Tetrahydropteroyltri L glutamate C24H34N8O12 + L-Methionine in the cytosol. 5 methyltetrahydropteroyltriglutamate homocysteine S methyltransferase (EC 2.1.1.14), encoded by k141_82_46.
- Hydrogen sulfide + O-Succinyl-L-homoserine <-> L-Homocysteine + Succinate + H+ in the cytosol. O succinylhomoserine lyase  H2S (EC 2.5.1.-, 2.5.1.48), encoded by k141_66_16 or k141_95_52.
- Hydrogen sulfide + O-Succinyl-L-homoserine <-> H+ + L-Homocysteine + Succinate in the cytosol. O-succinylhomoserine lyase (H2S) (EC 2.5.1.-, 2.5.1.48), encoded by k141_74_32 or k141_95_52.
- L-Methionine Sulfoxide + Reduced thioredoxin -> H2O + L-Methionine + Oxidized thioredoxin in the cytosol. L-methionine-S-oxide reductase (EC 1.8.4.13, 1.8.4.14), encoded by k141_20_18 or k141_29_14.
- L-methionine-R-sulfoxide + Reduced thioredoxin -> H2O + L-Methionine + Oxidized thioredoxin in the cytosol. L-methionine-R-sulfoxide reductase (EC 1.8.4.14), encoded by k141_20_18 or k141_29_14.
- L-Cystathionine + H2O -> L-Homocysteine + Ammonium + Pyruvate in the cytosol. Cystathionine b-lyase (EC 4.4.1.8), encoded by k141_66_16 or k141_79_17 or k141_82_30 or k141_95_168 or k141_95_52.
- L-Cysteine + O-Succinyl-L-homoserine -> L-Cystathionine + H+ + Succinate in the cytosol. O-succinylhomoserine lyase (L-cysteine) (EC 2.5.1.48), encoded by k141_66_16 or k141_74_32 or k141_95_52.
- Acetyl-CoA + L-Homoserine -> O Acetyl L homoserine + Coenzyme A in the cytosol. Homoserine O trans acetylase (EC 2.3.1.31), encoded by k141_74_32 or k141_77_108.
- L-Homoserine + Succinyl-CoA -> Coenzyme A + O-Succinyl-L-homoserine in the cytosol. Homoserine O-succinyltransferase (EC 2.3.1.46), encoded by k141_77_108.
- H2O + O-Succinyl-L-homoserine -> 2-Oxobutanoate + H+ + Ammonium + Succinate in the cytosol. O succinylhomoserine lyase  elimination   reversible (EC 2.5.1.48, 4.2.99.9), encoded by k141_66_16 or k141_95_52.